2702.171 (emmamglass/bacterialvaginosis_interactions), a genome-scale metabolic model of Gardnerella vaginalis: subsystems with one or two reactions
The model file names no subsystems; reactions are grouped by the subsystem or pathway that their identifiers have in BiGG, VMH, KEGG or MetaCyc, so a group may be only a fragment of its pathway.
Gene identifiers with a prefix, such as gva:HMPREF0424_1266, appear to be sequence matches in KEGG and can belong to other species.

Ascorbate and aldarate metabolism
- L-Ascorbate + Protein N-pros-phosphohistidine <=> L-Ascorbate 6-phosphate + Protein histidine in the cytosol. rxn07486 (EC 2.7.1.69), encoded by gva:HMPREF0424_1266 or gva:HMPREF0424_1264 or gva:HMPREF0424_1267 or gva:HMPREF0424_0633.

Nitrogen metabolism
- N2 + 8 Reducedferredoxin + 16 H2O + 16 ATP <=> 8 Oxidizedferredoxin + H2 + 16 ADP + 16 Phosphate + 2 NH3 + 6 H+ in the cytosol. reduced ferredoxin:dinitrogen oxidoreductase (ATP-hydrolysing) (EC 1.18.6.1), encoded by mdv:C5Q96_04625 or con:TQ29_04800.
- Carbamate + ATP <=> ADP + Carbamoylphosphate in the cytosol. ATP:carbamate phosphotransferase (EC 2.7.2.2), encoded by gva:HMPREF0424_0918 or gva:HMPREF0424_0917 or haxi:HAALTHF_04080n.

Chloroalkane and chloroalkene degradation
- Ethyne + H2O + ATP + H+ + Reducedferredoxin <=> Ethylene + ADP + Phosphate + Oxidizedferredoxin in the cytosol. Reduced Ferredoxin:Acetylene Oxidoreductase (Atp-Hydrolysing) (EC 1.18.6.1), encoded by mdv:C5Q96_04625 or con:TQ29_04800.
- cis-3-Chloro-2-propene-1-ol + NAD <=> cis-3-Chloroallyl aldehyde + NADH + H+ in the cytosol. cis-3-Chloro-2-propene-1-ol:NAD+ oxidoreductase (EC 1.1.1.1), encoded by gva:HMPREF0424_0254.

molybdenum cofactor biosynthesis
- Molybdopterin + ATP <=> 5'-O-{[({[(5aR,8R,9aR)-2-amino-4-oxo-6-sulfanyl-7-sulfido-3,5,5a,8,9a,10-hexahydro-4H-pyrano[3,2-g]pteridin-8-yl]methoxy}phosphinato)oxy]phosphinato}adenosine + PPi in the cytosol. ATP:molybdopterin adenylyltransferase (EC 2.7.7.75), encoded by bbay:A4V04_07180.
- Molybdate + 5'-O-{[({[(5aR,8R,9aR)-2-amino-4-oxo-6-sulfanyl-7-sulfido-3,5,5a,8,9a,10-hexahydro-4H-pyrano[3,2-g]pteridin-8-yl]methoxy}phosphinato)oxy]phosphinato}adenosine + H+ <=> Mo-molybdopterin + H2O + AMP in the cytosol. Adenylyl-Molybdopterin:Molybdate Molybdate Transferase (Amp-Forming) (EC 2.10.1.1), encoded by aai:AARI_04680 or iva:Isova_2221.

Ubiquinone and other terpenoid-quinone biosynthesis
- 1-4-Dihydroxy-2-naphthoate + Phytyl diphosphate => Demethylphylloquinone + CO2 + PPi + 2 H+ in the cytosol. rxn04673 (EC 2.5.1.-), encoded by gva:HMPREF0424_0615.
- 2-Oxoglutarate + L-Tyrosine <=> p-hydroxyphenylpyruvate + L-Glutamate in the cytosol. Tyrosine Transaminase (EC 2.6.1.1, 2.6.1.5, 2.6.1.57), encoded by gva:HMPREF0424_0235 or gva:HMPREF0424_1220.

Tryptophan metabolism
- Acetyl-CoA + Serotonin => N-Acetylserotonin + CoA + H+ in the cytosol. Acetyl-CoA:aralkylamine N-acetyltransferase (EC 2.3.1.87), encoded by sff:FOB90_08355.
- Indole-3-acetamide + H2O => Indoleacetate + NH3 in the cytosol. Indole Acetamide Hydrolase (EC 3.5.1.4), encoded by vei:Veis_0353 or lagg:B0E33_10030.

Histidine metabolism
- imidazole acetol-phosphate + L-Glutamate <=> L-histidinol-phosphate + 2-Oxoglutarate in the cytosol. 5-Amino-2-oxopentanoate:2-oxoglutarate aminotransferase (EC 2.6.1.9), encoded by gva:HMPREF0424_0235.

Glyoxylate and dicarboxylate metabolism
- 2-Phosphoglycolate + H2O => Glycolate + Phosphate in the cytosol. Phosphoglycolate Phosphatase, Glyoxysomal (EC 3.1.3.18), encoded by cter:A606_04300 or gva:HMPREF0424_0795.
- H2O + 10-Formyltetrahydrofolate <=> Formate + H+ + Tetrahydrofolate in the cytosol. Formyltetrahydrofolate Hydrolase (EC 3.5.1.10), encoded by sali:L593_08190.

Steroid hormone biosynthesis
- Estrone 3-sulfate + H2O => Estrone + Sulfate + H+ in the cytosol. Estrone 3-sulfate sulfohydrolase (EC 3.1.6.1, 3.1.6.2), encoded by vir:X953_15095.

Biosynthesis of ansamycins
- Aminofructose 6-phosphate + ribose-5-phosphate <=> Iminoerythrose 4-phosphate + Sedoheptulose7-phosphate in the cytosol. 1-deoxy-1-imino-D-erythrose 4-phosphate synthase (EC 2.2.1.1), encoded by gva:HMPREF0424_0902 or apv:Apar_0129.

Phenylpropanoid biosynthesis
- beta-D-Glucosyl-2-coumarinate + H2O <=> beta-D-Glucose + 2-Coumarinate in the cytosol. Beta-D-Glucosyl-2-Coumarinate Glucohydrolase (EC 3.2.1.21), encoded by noa:BKM31_32915 or now:GBF35_11770.

D-Alanine metabolism
- L-Alanine <=> D-Alanine in the cytosol. ALAR (EC 5.1.1.1), encoded by gva:HMPREF0424_1052 or rrs:RoseRS_2559 or coa:DR71_1499.
- ATP + 2 D-Alanine => ADP + Phosphate + H+ + Ala-Ala in the cytosol. ALAALAr (EC 6.3.2.4), encoded by gva:HMPREF0424_1233.

cyanate degradation
- H+ + H2CO3 <=> H2O + CO2 in the cytosol. Carbonic acid hydro-lyase (EC 4.2.1.1), encoded by gva:HMPREF0424_0017.

Biotin metabolism
- BIOT + ATP => Biotinyl-5-AMP + PPi in the cytosol. Biotin:CoA ligase (AMP-forming) (EC 6.2.1.11, 6.3.4.10, 6.3.4.11), encoded by gva:HMPREF0424_1201 or wci:WS105_0555.
- Apo-[carboxylase] + Biotinyl-5-AMP <=> AMP + 2 H+ + Holo-[carboxylase] in the cytosol. Biotinyl-5'-AMP:apo-[carboxylase] ligase (AMP-forming) (EC 6.3.4.10, 6.3.4.11, 6.3.4.15), encoded by gva:HMPREF0424_1201 or wci:WS105_0555.

Butirosin and neomycin biosynthesis
- NADPH + FMN + H+ <=> FMNH2 + NADP in the cytosol. FMN reductase (EC 1.5.1.-, 1.5.1.29, 1.5.1.38), encoded by gvg:HMPREF0421_20229.

N-Glycan biosynthesis
- GDP-mannose + Dolichyl phosphate + H+ <=> Dolichyl phosphate D-mannose + GDP in the cytosol. GDPmannose:dolichyl-phosphate O-beta-D-mannosyltransferase (EC 2.4.1.83), encoded by mag:amb1082 or nsr:NS506_07821.

Sulfur metabolism
- Alkanesulfonate + O2 + FMNH2 <=> Sulfite + RCHO + H2O + FMN in the cytosol. alkanesulfonate, reduced-FMN:oxygen oxidoreductase (EC 1.14.14.5), encoded by pam:PANA_1376.

Aminoacyl-tRNA biosynthesis
- Glu-tRNA(Gln) + H2O + ATP + L-Glutamine <=> Gln-tRNA(Gln) + ADP + Phosphate + L-Glutamate + H+ in the cytosol. Glu-Trna(Gln):L-Glutamine Amido-Ligase(Adp-Forming) (EC 6.3.5.7), encoded by gva:HMPREF0424_0105 or gvg:HMPREF0421_20063 or nac:AQV86_03005 or gvg:HMPREF0421_20065.
- Asn-tRNA(Asn) + ADP + Phosphate + L-Glutamate + 2 H+ <=> Asp-tRNA(Asn) + H2O + ATP + L-Glutamine in the cytosol. Asp-tRNA(Asn):L-glutamine amido-ligase (ADP-forming) (EC 6.3.5.6), encoded by gva:HMPREF0424_0105 or gvg:HMPREF0421_20063 or nac:AQV86_03005 or gvg:HMPREF0421_20065.

Butanoate metabolism
- 4-Oxobutanoate + NADH + H+ <=> 4-Hydroxybutanoate + NAD in the cytosol. 4-Hydroxybutanoate:NAD+ oxidoreductase (EC 1.1.1.61, 1.2.1.16), encoded by gva:HMPREF0424_0561.
- Butanal + NAD + CoA <=> NADH + H+ + Butyryl-CoA in the cytosol. butanal dehydrogenase (EC 1.2.1.10, 1.2.1.57, 1.2.1.87), encoded by gva:HMPREF0424_0254.

Fatty Acid Degradation
- 2 Acetyl-CoA <=> Acetoacetyl-CoA + CoA in the cytosol. Acetyl-Coa C-Acyltransferase, Putative / 3-Ketoacyl-Coa Thiolase, Putative (EC 2.3.1.9), encoded by gva:HMPREF0424_0362.
- 1-Alcohol + NAD <=> NADH + H+ + RCHO in the cytosol. primary_alcohol:NAD+ oxidoreductase (EC 1.1.1.1, 1.1.1.71), encoded by gva:HMPREF0424_0254.

Fatty acid elongation
- Butyryl-CoA + Acetyl-CoA <=> 3-Oxohexanoyl-CoA + CoA in the cytosol. Acetyl-Coa C-Acyltransferase, Putative / 3-Ketoacyl-Coa Thiolase, Putative (EC 2.3.1.16, 2.3.1.9), encoded by gva:HMPREF0424_0362.

Styrene degradation
- Acrylamide + H2O => Acrylate + NH3 in the cytosol. Acrylamidase (EC 3.5.1.4), encoded by vei:Veis_0353 or lagg:B0E33_10030.

superpathway of seleno-compound metabolism
- O-Acetyl-L-serine + Selenide <=> Selenocysteine + Acetate in the cytosol. O3-Acetyl-L-serine acetate-lyase (adding hydrogen sulfide) (EC 2.5.1.47), encoded by gvg:HMPREF0421_21031 or pfla:Pflav_073950.

ribose phosphorylation
- Ribose <=> beta-D-Ribofuranose in the cytosol. D-Ribose Pyranase (EC 5.-.-.-, 5.4.99.-, 5.4.99.62), encoded by gva:HMPREF0424_1335.

Inositol phosphate metabolism
- Inositol 1-phosphate + H2O => L-Inositol + Phosphate in the cytosol. 1D-myo-Inositol 1-phosphate phosphohydrolase (EC 3.1.3.25), encoded by gva:HMPREF0424_0896.
- Inositol 4-phosphate + H2O => Phosphate + L-Inositol in the cytosol. 1D-myo-Inositol 4-phosphate phosphohydrolase (EC 3.1.3.25), encoded by gva:HMPREF0424_0896.

Limonene and pinene degradation
- (4S,7R)-4-Isopropenyl-7-methyl-2-oxo-oxepanone + H2O => (3S)-6-Hydroxy-3-isopropenyl-heptanoate + H+ in the cytosol. 4-isopropenyl-7-methyloxepan-2-one lactonohydrolase (EC 3.1.1.83), encoded by lmoi:VV02_08280.

Caprolactam degradation
- 2-Oxepanone + H2O => 6-Hydroxyhexanoate + H+ in the cytosol. epsilon-Caprolactone lactonohydrolase (EC 3.1.1.-, 3.1.1.17), encoded by lmoi:VV02_08280.

glycerol degradation V
- Glycerone + Phosphoenolpyruvate => Pyruvate + Glycerone-phosphate in the cytosol. Phosphoenolpyruvate:glycerone phosphotransferase (EC 2.7.1.121), encoded by acta:C1701_17790.

Naphthalene degradation
- (2-Naphthyl)methanol + NAD <=> 2-Naphthaldehyde + NADH + H+ in the cytosol. Alcohol:Nad+ Oxidoreductase (EC 1.1.1.1), encoded by gva:HMPREF0424_0254.
- 1-Naphthalenemethanol + NAD <=> 1-Naphthaldehyde + NADH + H+ in the cytosol. 1-Hydroxymethylnaphthalene:Nad+ Oxidoreductase (EC 1.1.1.1), encoded by gva:HMPREF0424_0254.

Chlorocyclohexane and chlorobenzene degradation
- Chloroacetic acid + H2O <=> Cl- + H+ + Glycolate in the cytosol. Chloroacetic acid halidohydrolase (EC 3.8.1.2, 3.8.1.3), encoded by gva:HMPREF0424_0848.

Glycosphingolipid biosynthesis - ganglio series
- GM2 + H2O <=> N-Acetyl-beta-D-galactosamine + GM3 in the cytosol. N-Acetyl-D-galactosaminyl-(N-acetylneuraminyl)-D-galactosyl-D- glucosylceramide N-acetylhexosaminohydrolase (EC 3.2.1.52), encoded by vig:BKP57_05100.

Synthesis and degradation of ketone bodies
- H2O + Acetyl-CoA + Acetoacetyl-CoA => CoA + H+ + HMG-CoA in the cytosol. Hydroxymethylglutaryl Coa Synthase, Mitochondrial (EC 2.3.3.10, 4.1.3.5), encoded by gva:HMPREF0424_0359.

enterobacterial common antigen biosynthesis
- UDP-N-acetylglucosamine + Undecaprenylphosphate <=> Undecaprenyl diphospho N-acetyl-glucosamine + UMP in the cytosol. Udp-N-Acetyl-D-Glucosamine:Undecaprenyl-Phosphate N-Acetyl-D-Glucosamine Phosphotransferase (EC 2.7.8.33), encoded by gva:HMPREF0424_1083.

Pentose and glucuronate interconversions
- UTP + Glucose-1-phosphate <=> PPi + UDP-glucose in the cytosol. GALU (EC 2.7.7.9), encoded by gva:HMPREF0424_0790.

Glutathione metabolism
- R-S-Cysteinylglycine + H2O <=> R-S-Alanine + Glycine in the cytosol. Cytosol Aminopeptidase (EC 3.4.11.1, 3.4.11.2, 3.4.11.23), encoded by gva:HMPREF0424_1149.
- Cys-Gly + H2O <=> Glycine + L-Cysteine in the cytosol. L-cysteinylglycine dipeptidase (EC 3.4.11.1, 3.4.11.2, 3.4.11.23), encoded by gva:HMPREF0424_1149.

fructoselysine and psicoselysine degradation
- fructoselysine + ATP <=> Fructoselysine 6-phosphate + ADP + H+ in the cytosol. rxn11510 (EC 2.7.1.-, 2.7.1.218), no gene assigned.

Carotenoid biosynthesis
- 3 FADH2 + 4,4'-Diaponeurosporene => Dehydrosqualene + 3 FAD in the cytosol. 4,4'-Diapophytoene:Fad Oxidoreductase (EC 1.3.8.o), no gene assigned.
- Dehydrosqualene => 4,4'-Diaponeurosporene + 6 H+ in the cytosol. 4,4'-Diapophytoene:Fad Oxidoreductase (EC 1.3.8.2), no gene assigned.

pyruvate to cytochrome bo oxidase electron transfer
- O2 [extracellular] + 2 Ubiquinol-8 [extracellular] + 4 H+ [extracellular] => 2 Ubiquinone-8 [cytosol] + 2 H2O [cytosol] + 4 H+ [cytosol]. Ubiquinol Oxidase (EC 1.10.3.-), no gene assigned.

poly(ribitol phosphate) wall teichoic acid biosynthesis I (B. subtilis)
- UDP-N-acetyl-D-mannosamine + Undecaprenyl diphospho N-acetyl-glucosamine <=> N-Acetyl-beta-D-mannosaminyl-1,4-N-acetyl-D- glucosaminyldiphosphoundecaprenol + UDP in the cytosol. Udp-N-Acetyl-D-Mannosamine:N-Acetyl-Beta-D-Glucosaminyldiphosphoundecaprenol Beta-1,4-N-Acetylmannosaminyltransferase (EC 2.4.1.187), no gene assigned.

L-methionine biosynthesis IV (archaea)
- 2 Reduced-ferredoxins + 3 H+ + H2S + L-Aspartate4-semialdehyde <=> 2 Oxidized-ferredoxins + H2O + Homocysteine in the cytosol. rxn41427_c (EC 2.8.1.m), no gene assigned.

hypotaurine degradation
- Hypotaurine + Pyruvate <=> 2-sulfinoacetaldehyde + L-Alanine in the cytosol. rxn42436_c (EC 2.6.1.77), no gene assigned.
- 2-sulfinoacetaldehyde + H2O <=> Acetaldehyde + Sulfite in the cytosol. rxn44232_c, no gene assigned.

archaetidylserine and archaetidylethanolamine biosynthesis
- 8 NAD(P)+ + (2S)-2,3-bis{[(3R,7R,11R)-3,7,11,15-tetramethylhexadecyl]oxy}propyl phosphate <=> 2,3-Bis-O-(geranylgeranyl)glycerol 1-phosphate + 8 NADH-P-OR-NOP + 8 H+ in the cytosol. rxn46348_c (EC 1.3.1.101), no gene assigned.
- 16 Oxidized-ferredoxins + (2S)-2,3-bis{[(3R,7R,11R)-3,7,11,15-tetramethylhexadecyl]oxy}propyl phosphate <=> 16 H+ + 2,3-Bis-O-(geranylgeranyl)glycerol 1-phosphate + 16 Reduced-ferredoxins in the cytosol. rxn45744_c, no gene assigned.

pyoverdine I biosynthesis
- 2 N5-formyl-N5-hydroxy-L-ornithine + L-2,4-Diaminobutyrate + L-Glutamate + L-Lysine + L-Arginine + 2 L-Serine + L-Tyrosine + 2 L-Threonine <=> ferribactin + 12 H2O in the cytosol. RXN-11126, no gene assigned.
- 11 ATP + L-Glutamate + L-Lysine + L-Arginine + 2 L-Serine + L-Tyrosine + 2 L-Threonine + L-2,4-Diaminobutyrate + 2 N5-formyl-N5-hydroxy-L-ornithine <=> H2O + 11 PPi + 11 AMP + 22 H+ + ferribactin in the cytosol. rxn42091_c, no gene assigned.

superpathway of phospholipid biosynthesis I (bacteria)
- Glycerol-3-phosphate + strcoa <=> CoA + 1-octadecanoyl-sn-glycerol 3-phosphate in the cytosol. Acyl-Coa:Sn-Glycerol-3-Phosphate 1-O-Acyltransferase (EC 2.3.1.15), no gene assigned.

indole-3-acetate degradation
- O2 + 3 H+ + Anthranilate + NADH-P-OR-NOP <=> CO2 + NH3 + Catechol + NAD(P)+ in the cytosol. Anthranilate Hydroxylase (EC 1.14.12.1), no gene assigned.

L-proline biosynthesis II (from arginine)
- H2O + 2 H+ + Citrulline <=> CO2 + NH3 + Ornithine in the cytosol. L-Citrulline N5-carbamoyldihydrolase (EC 3.5.1.20), no gene assigned.

glycogen degradation I
- Phosphate + Maltotetraose <=> Glucose-1-phosphate + Amylotriose in the cytosol. Maltodextrin Phosphorylase (EC 2.4.1.1), no gene assigned.

superpathway of ergosterol biosynthesis I
- 2 Farnesyldiphosphate + NADH-P-OR-NOP <=> 2 PPi + H+ + Supraene + NAD(P)+ in the cytosol. squalene synthase (EC 2.5.1.21), no gene assigned.

assimilatory sulfate reduction II
- 3 H2O + H2S + 6 Oxidized-ferredoxins <=> 6 H+ + Sulfite + 6 Reduced-ferredoxins in the cytosol. SULFITE-REDUCTASE-FERREDOXIN-RXN (EC 1.8.7.1), no gene assigned.

1,3-propanediol biosynthesis (engineered)
- D-Glucose [extracellular] + H+ [extracellular] <=> D-Glucose [cytosol] + H+ [cytosol]. D-glucose transport in via proton symport, no gene assigned.

hydrogen production I
- NAD + 2 H2 + 2 Oxidized-ferredoxins <=> NADH + 3 H+ + 2 Reduced-ferredoxins in the cytosol. bifurcating [FeFe] hydrogenase (EC 1.12.1.4), no gene assigned.